A KEGG organism pathway
Organism: atc
Projected from a reference pathway through KEGG orthologs, so not all of it need apply to this organism.
Only part of this genome's gene assignments is listed here.

[Reactions]
* D-Glyceraldehyde <=> D-Glycerate. D-Glyceraldehyde + NAD+ + H2O <=> D-Glycerate + NADH + H+ (R01752, EC 1.2.1.3). Catalysed by aldehyde dehydrogenase (NAD+): AGR_L_1241, AGR_L_1402, AGR_L_1806, AGR_L_2842, AGR_L_75, AGR_pAT_320.

This pathway is Glycerolipid metabolism - atc.
KEGG pathway atc00561
Class: Metabolism > Lipid metabolism
